1005999.13 (emmamglass/ProbioticsAndWomensHealth): Toluene degradation
Organism: Leminorella grimontii ATCC 33999 = DSM 5078
3 reactions and 3 genes.
The model file names no subsystems; reactions are grouped by the subsystem or pathway that their identifiers have in BiGG, VMH, KEGG or MetaCyc, so a group may be only a fragment of its pathway.
The model names genes by KEGG entries, such as tbh:Tbon_00390. These are probably homologs, not this organism's own genes.

reaction | equation | compartment | EC | gene rule | PMID
rxn30972_c: R05599 | E-Phenylitaconyl-CoA + H2O <=> (Hydroxymethylphenyl)succinyl-CoA | cytosol | 4.2.1.- | tbh:Tbon_00390 | -
rxn16084_c: Dienelactone Hydrolase | 2-Chloro-5-methyl-cis-dienelactone + H2O <=> 2-Chloro-5-methylmaleylacetate + H+ | cytosol | 3.1.1.45 | llu:AKJ09_01258 or thc:TCCBUS3UF1_17280 | -
rxn16082_c: Dienelactone Hydrolase | 3-Chloro-2-methylmaleylacetate + H+ => 3-Chloro-2-methyldienelactone + H2O | cytosol | 3.1.1.45 | llu:AKJ09_01258 or thc:TCCBUS3UF1_17280 | -

Genes: tbh:Tbon_00390, llu:AKJ09_01258, thc:TCCBUS3UF1_17280